One subsystem of Gut microbiome atlas model msp_0053, a genome-scale metabolic model of [Eubacterium] siraeum (metagenomic species pangenome msp_0053): 5 reactions.
The model file names no subsystems; reactions are grouped by the subsystem or pathway that their identifiers have in BiGG, VMH, KEGG or MetaCyc, so a group may be only a fragment of its pathway.

- H2O + Formylanthranilate <=> Formate + H+ + Anthranilate in the cytosol. N-Formylanthranilate amidohydrolase (EC 3.5.1.9), no gene assigned.
- H2O + N-Formylkynurenine <=> Formate + H+ + L-Kynurenine in the cytosol. N-Formyl-L-kynurenine amidohydrolase (EC 3.5.1.9), no gene assigned.
- H2O + 5-Hydroxy-N-formylkynurenine <=> Formate + H+ + 5-Hydroxykynurenine in the cytosol. Aryl-formylamine amidohydrolase (EC 3.5.1.9), no gene assigned.
- 2 H2O + 3-Indoleacetonitrile <=> NH3 + Indoleacetate in the cytosol. 3-Indoleacetonitrile aminohydrolase (EC 3.5.5.1), no gene assigned.
- H2O + Indole-3-acetamide => NH3 + Indoleacetate in the cytosol. Indole-3-acetamide amidohydrolase (EC 3.5.1.4), no gene assigned.

Subsystem: Tryptophan metabolism